Pyruvate metabolism in Mycoplasma ovis str. Michigan
Subsystem of KBase model GCF_000508245.1, a genome-scale metabolic model of Mycoplasma ovis str. Michigan. It holds 4 reactions and 1 gene.
The model file names no subsystems; reactions are grouped by the subsystem or pathway that their identifiers have in BiGG, VMH, KEGG or MetaCyc, so a group may be only a fragment of its pathway.

1. (S)-Lactate:ferricytochrome-c 2-oxidoreductase, EC 1.1.2.3
   2 Cytochrome c3+ + L-Lactate <=> Pyruvate + 2 H+ + 2 Cytochrome c2+  (cytosol)
   Genes: MR07_RS00945

2. Acetyl-CoA:formate C-acetyltransferase, EC 2.3.1.54
   CoA + Pyruvate => Acetyl-CoA + Formate  (cytosol)

3. pyruvate:oxygen 2-oxidoreductase (CoA-acetylating), EC 1.2.3.6
   O2 + CoA + Pyruvate + H+ => CO2 + Acetyl-CoA + H2O2  (cytosol)

4. (S)-lactaldehyde:NAD+ oxidoreductase, EC 1.2.1.-, 1.2.1.21, 1.2.1.22
   NADH + 2 H+ + L-Lactate => H2O + NAD + L-Lactaldehyde  (cytosol)